De Novo Triacylglycerol Biosynthesis TG(14:1(9Z)/20:2(11Z,14Z)/18:3(9Z,12Z,15Z)) (PW141653)

Organism: Mus musculus
Category: Metabolic
Propagated by homology from PW033457

Summary:
A triglyceride (TG, triacylglycerol, TAG, or triacylglyceride) is an ester derived from glycerol and three fatty acids. Triglycerides are the main constituents of body fat in humans and other animals, as well as vegetable fat. They are also present in the blood to enable the bidirectional transference of adipose fat and blood glucose from the liver, and are a major component of human skin oils. (Wikipedia) De novo biosynthesis of triglycerides is also known as the phosphatidic acid pathway, and it is mainly associated with the liver and adipose tissue. All membrane-localized enzymes are coloured dark green in the image. First, dihydroxyacetone phosphate (or glycerone phosphate) from glycolysis is used by the cytosolic enzyme glycerol-3-phosphate dehydrogenase [NAD(+)] to synthesize sn-glycerol 3-phosphate. Second, the mitochondrial outer membrane enzyme glycerol-3-phosphate acyltransferase esterifies an acyl-group to the sn-1 position of sn-glycerol 3-phosphate to form 1-acyl-sn-glycerol 3-phosphate (lysophosphatidic acid or LPA). The next three steps are localized to the endoplasmic reticulum membrane. The enzyme 1-acyl-sn-glycerol-3-phosphate acyltransferase converts LPA into phosphatidic acid (1,2-diacyl-sn-glycerol 3-phosphate) by esterifying an acyl-group to the sn-2 position of the glycerol backbone. Next, magnesium-dependent phosphatidate phosphatase catalyzes the conversion of phosphatidic acid into diacylglycerol. Last, the enzyme diacylglycerol O-acyltransferase synthesizes triacylglycerol from diacylglycerol and a fatty acyl-CoA.

Reactions among these elements:
1. Dihydroxyacetone phosphate + NADH => Glycerol 3-phosphate + NAD; enzyme: Glycerol-3-phosphate dehydrogenase [NAD(+)], cytoplasmic (Gpd1)
2. Myristoleoyl-CoA + Glycerol 3-phosphate => Coenzyme A + LysoPA(14:1(9Z)/0:0); enzyme: Glycerol-3-phosphate acyltransferase (Gpam)
3. LysoPA(14:1(9Z)/0:0) + Eicosadienoyl-CoA => Coenzyme A + PA(14:1(9Z)/20:2(11Z,14Z)); enzyme: 1-Acyl-sn-glycerol-3-phosphate acyltransferase (Agpat2)
4. PA(14:1(9Z)/20:2(11Z,14Z)) + Water => DG(14:1(9Z)/20:2(11Z,14Z)/0:0) + Phosphate; enzyme: Phosphatidate phosphatase (Lpin1)
5. DG(14:1(9Z)/20:2(11Z,14Z)/0:0) + α-Linolenoyl-CoA => TG(14:1(9Z)/20:2(11Z,14Z)/18:3(9Z,12Z,15Z)) + Coenzyme A; enzyme: Diacylglycerol O-acyltransferase

Proteins:
Glycerol-3-phosphate dehydrogenase [NAD(+)], cytoplasmic (Gpd1, P13707); Glycerol-3-phosphate dehydrogenase [NAD(+)], cytoplasmic (Gpd1, Q5DTS5); Glycerol-3-phosphate acyltransferase; 1-acyl-sn-glycerol-3-phosphate acyltransferase

Genes in the diagram:
Gpam, Agpat1, Lpin1, Dgat1

Metabolites:
Coenzyme A; DG(14:1(9Z)/20:2(11Z,14Z)/0:0); Dihydroxyacetone phosphate; Eicosadienoyl-CoA; Glycerol 3-phosphate; Hydrogen Ion; LysoPA(14:1(9Z)/0:0); Myristoleoyl-CoA; NAD; NADH; PA(14:1(9Z)/20:2(11Z,14Z)); Phosphate; TG(14:1(9Z)/20:2(11Z,14Z)/18:3(9Z,12Z,15Z)); Water; α-Linolenoyl-CoA